One subsystem of Path2Models BMID000000140728, a genome-scale metabolic model of Shewanella sp. (strain W3-18-1): 15 reactions and 18 genes.
The model assigns no subsystems; reactions are grouped by the KEGG pathway of their KEGG reaction, so a group may be only a fragment of its pathway. Arrows are two-way because the pipeline did not curate directions.

reaction | equation | compartment | EC | gene rule | PMID
R07764 | H2O + (2E)-Octadecenoyl-[acp] <=> 3-Hydroxyoctadecanoyl-[acp] | intracellular | 4.2.1.134 | Sputw3181_2744 | -
R07763 | H(+) + 3-Oxostearoyl-[acp] + NADPH <=> 3-Hydroxyoctadecanoyl-[acp] + NADP(+) | intracellular | 1.1.1.100 | Sputw3181_0286 or Sputw3181_2440 or Sputw3181_2698 | -
R07759 | H(+) + 3-oxooctadecanoyl-CoA(4-) + NADPH <=> 3-hydroxyoctadecanoyl-CoA(4-) + NADP(+) | intracellular | 1.1.1.-, 1.1.1.211, 1.1.1.330 | Sputw3181_0286 or Sputw3181_2440 or Sputw3181_2698 | -
R07760 | H2O + trans-2-octadecenoyl-CoA(4-) <=> 3-hydroxyoctadecanoyl-CoA(4-) | intracellular | 4.2.1.-, 4.2.1.134, 4.2.1.17, 4.2.1.74 | - | -
R07762 | CO(2) + 3-Oxostearoyl-[acp] + holo-[acyl-carrier protein] <=> carboxyacetyl-[acyl-carrier protein] + palmitoyl-[acyl-carrier protein] | intracellular | 2.3.1.179, 2.3.1.199, 2.3.1.41 | Sputw3181_0285 or Sputw3181_2438 or Sputw3181_0288 or Sputw3181_1563 | -
R07951 | H2O + (2E,6Z,9Z,12Z,15Z,18Z)-Tetracosahexa-2,6,9,12,15,18-enoyl-CoA <=> (6Z,9Z,12Z,15Z,18Z)-3-Hydroxytetracosapenta-6,9,12,15,18-enoyl-CoA | intracellular | 4.2.1.- | Sputw3181_0013 or Sputw3181_1549 | -
Stearoyl-CoA hydrolase | H2O + stearoyl-CoA(4-) <=> H(+) + CoA + stearate | intracellular | 3.1.2.2, 3.1.2.20 | Sputw3181_2297 or Sputw3181_1616 | -
Palmitoyl-CoA hydrolase | H2O + palmitoyl-CoA <=> H(+) + palmitate + CoA | intracellular | 3.1.2.2, 3.1.2.22 | Sputw3181_2297 or Sputw3181_1616 or Sputw3181_2264 or Sputw3181_3197 or Sputw3181_4017 or MetaCyc_GCOY_2375_MONOMER | -
Acyl-[acyl-carrier-protein],hydrogen-donor:oxygen oxidoreductase | Oleoyl-[acyl-carrier protein] + 2 H2O + an oxidized electron acceptor <=> Octadecanoyl-[acyl-carrier protein] + AH2 + dioxygen | intracellular | 1.14.19.2 | Sputw3181_3679 | -
steroyl-CoA,hydrogen-donor:oxygen oxidoreductase | 2 H(+) + 2 ferrocytochrome b5 + stearoyl-CoA(4-) + dioxygen <=> 2 ferricytochrome b5 + 2 H2O + oleoyl-CoA(4-) | intracellular | 1.14.19.1 | Sputw3181_3679 or MetaCyc_GCOY_3790_MONOMER | -
Oleoyl-CoA hydrolase | H2O + oleoyl-CoA(4-) <=> H(+) + CoA + oleate | intracellular | 3.1.2.-, 3.1.2.2, 3.1.2.20 | Sputw3181_2297 or Sputw3181_1616 | -
R07935 | H2O + (2E,6Z,9Z,12Z,15Z,18Z,21Z)-Tetracosahepta-2,6,9,12,15,18,21-enoyl- CoA <=> (6Z,9Z,12Z,15Z,18Z,21Z)-3-Hydroxytetracosahexa-6,9,12,15,18,21- enoyl-CoA | intracellular | 4.2.1.-, 4.2.1.74 | Sputw3181_0013 or Sputw3181_1549 | -
Icosanoyl-CoA hydrolase | H(+) + CoA + arachidate <=> icosanoyl-CoA(4-) + H2O | intracellular | 3.1.2.2 | MetaCyc_GCOY_2375_MONOMER | -
R08179 | H(+) + CoA + all-cis-5,8,11,14,17-icosapentaenoate <=> eicosapentaenoyl-CoA + H2O | intracellular | 3.1.2.2 | MetaCyc_GCOY_2375_MONOMER | -
R08182 | H(+) + CoA + all-cis-icosa-8,11,14-trienoate <=> dihomo γ-linolenoyl-CoA + H2O | intracellular | 3.1.2.2 | MetaCyc_GCOY_2375_MONOMER | -

Genes: Sputw3181_2744, Sputw3181_0285, Sputw3181_2438, Sputw3181_0288, Sputw3181_1563, Sputw3181_0286, Sputw3181_2440, Sputw3181_2698, Sputw3181_0013, Sputw3181_1549, Sputw3181_2297, Sputw3181_1616, Sputw3181_2264, Sputw3181_3197, Sputw3181_4017, MetaCyc_GCOY_2375_MONOMER, Sputw3181_3679, MetaCyc_GCOY_3790_MONOMER

Subsystem: Biosynthesis of unsaturated fatty acids